One subsystem of 1285.5 (emmamglass/ProbioticsAndWomensHealth), a genome-scale metabolic model of Staphylococcus intermedius: 10 reactions and 14 genes.
The model file names no subsystems; reactions are grouped by the subsystem or pathway that their identifiers have in BiGG, VMH, KEGG or MetaCyc, so a group may be only a fragment of its pathway.
The model names genes by KEGG entries, such as sdp:NCTC12225_01229. These are probably homologs, not this organism's own genes.

reaction | equation | compartment | EC | gene rule | PMID
5-Amino-6-(5-Phosphoribitylamino)Uracil:Nadp+ 1'-Oxidoreductase | 5-Amino-6--5-phosphoribitylaminouracil + NADP ⇌ NADPH + H+ + 5-Amino-6--5-phosphoribosylaminouracil | cytosol | 1.1.1.193 | sdp:NCTC12225_01229 | -
5-amino-6-(5-phosphoribitylamino)uracil phosphatase | H2O + 5-Amino-6--5-phosphoribitylaminouracil → Phosphate + 4--1-D-Ribitylamino-5-aminouracil | cytosol | 3.1.3.-, 3.1.3.104 | phc:BBI08_12110 or bsy:I653_17500 or jda:BW727_101318 or vat:B7L28_00140 or sdp:NCTC12225_02091 or erm:EYR00_04730 | -
5-amino-6-(D-ribitylamino)uracil butanedionetransferase | 4--1-D-Ribitylamino-5-aminouracil + 3-4-dihydroxy-2-butanone4-phosphate → 6-7-Dimethyl-8--1-D-ribityllumazine + 2 H2O + Phosphate + H+ | cytosol | 2.5.1.78 | sdp:NCTC12225_01232 | -
6,7-Dimethyl-8-(1-D-ribityl)lumazine:6,7-dimethyl-8-(1-D-ribityl) | H+ + 2 6-7-Dimethyl-8--1-D-ribityllumazine → Riboflavin + 4--1-D-Ribitylamino-5-aminouracil | cytosol | 2.5.1.9 | ssd:SPSINT_1536 | -
ATP:riboflavin 5'-phosphotransferase | ATP + Riboflavin ⇌ ADP + FMN | cytosol | 2.7.1.26 | clo:HMPREF0868_0253 or sbr:SY1_23010 or sdp:NCTC12225_01733 | -
ATP:FMN adenylyltransferase | ATP + FMN → PPi + FAD | cytosol | 2.7.7.2 | clo:HMPREF0868_0253 or sbr:SY1_23010 or sdp:NCTC12225_01733 | -
Fmn Hydrolase | H2O + FMN → Phosphate + H+ + Riboflavin | cytosol | 3.1.3.-, 3.1.3.102, 3.1.3.2 | jda:BW727_101318 or erm:EYR00_04730 | -
3,4-Dihydroxy-2-butanone 4-phosphate synthase | D-Ribulose5-phosphate → Formate + H+ + 3-4-dihydroxy-2-butanone4-phosphate | cytosol | 4.1.99.12 | sdp:NCTC12225_01231 | -
GTP 7,8-8,9-dihydrolase (diphosphate-forming) | 3 H2O + GTP → PPi + Formate + 3 H+ + 2,5-Diamino-6-(5'-phosphoribosylamino)-4-pyrimidineone | cytosol | 3.5.4.25 | sdp:NCTC12225_01231 or arn:CGK93_10245 | -
2,5-Diamino-6-hydroxy-4-(5-phosphoribosylamino)-pyrimidine 2-aminohydrolase | 2,5-Diamino-6-(5'-phosphoribosylamino)-4-pyrimidineone + H2O + H+ → 5-Amino-6--5-phosphoribosylaminouracil + NH3 | cytosol | 3.5.4.26 | sdp:NCTC12225_01229 | -

Genes: sdp:NCTC12225_01232, sdp:NCTC12225_01229, phc:BBI08_12110, bsy:I653_17500, jda:BW727_101318, vat:B7L28_00140, sdp:NCTC12225_02091, erm:EYR00_04730, ssd:SPSINT_1536, clo:HMPREF0868_0253, sbr:SY1_23010, sdp:NCTC12225_01733, sdp:NCTC12225_01231, arn:CGK93_10245

Subsystem: Riboflavin metabolism